One subsystem of B_fragilis_HM_20 (behzadk/ParaGEM), a genome-scale metabolic model of an organism or community that the file does not name: 5 reactions and 8 genes.
The model file names no subsystems; reactions are grouped by the subsystem or pathway that their identifiers have in BiGG, VMH, KEGG or MetaCyc, so a group may be only a fragment of its pathway.

reaction | equation | compartment | EC | gene rule | PMID
Lacaldehyde reductase (R-propane-1,2-diol forming) | H+ + D-Lactaldehyde + NADH <=> (R)-Propane-1,2-diol + NAD+ | cytosol | 1.1.1.77 | EFR54052_1 | -
Methylglyoxal synthase | Dihydroxyacetone phosphate => Methylglyoxal + Phosphate | cytosol | 4.2.3.3 | EFR53255_1 or EFR55203_1 (can also be spontaneous) | -
Aldose reductase (methylglyoxal) | H+ + Methylglyoxal + NADPH => Acetol + NADP+ | cytosol | 1.1.1.- | EFR51471_1 or EFR52194_1 | -
Lactoylglutathione lyase | Reduced glutathione + Methylglyoxal => (R)-S-Lactoylglutathione | cytosol | 4.4.1.5 | EFR51978_1 | -
Hydroxyacylglutathione hydrolase | H2O + (R)-S-Lactoylglutathione => Reduced glutathione + H+ + D-Lactate | cytosol | 3.1.2.6 | EFR51464_1 or EFR52813_1 | -

Genes: EFR51471_1, EFR52194_1, EFR51464_1, EFR52813_1, EFR54052_1, EFR51978_1, EFR53255_1, EFR55203_1

Subsystem: Methylglyoxal Metabolism